Cardiolipin Biosynthesis CL(16:1(9Z)/18:1(11Z)/18:1(9Z)/22:5(4Z,7Z,10Z,13Z,16Z)) (SMP0093131, PW094152)

Organism: Rattus norvegicus
Category: Metabolic

Description:
Cardiolipin (CL) is an important component of the inner mitochondrial membrane where it constitutes about 20% of the total lipid composition. It is essential for the optimal function of numerous enzymes that are involved in mitochondrial energy metabolism (Wikipedia). Cardiolipin biosynthesis occurs mainly in the mitochondria, but there also exists an alternative synthesis route for CDP-diacylglycerol that takes place in the endoplasmic reticulum. This second route may supplement this pathway. All membrane-localized enzymes are coloured dark green in the image. First, dihydroxyacetone phosphate (or glycerone phosphate) from glycolysis is used by the cytosolic enzyme glycerol-3-phosphate dehydrogenase [NAD(+)] to synthesize sn-glycerol 3-phosphate. Second, the mitochondrial outer membrane enzyme glycerol-3-phosphate acyltransferase esterifies an acyl-group to the sn-1 position of sn-glycerol 3-phosphate to form 1-acyl-sn-glycerol 3-phosphate (lysophosphatidic acid or LPA). Third, the enzyme 1-acyl-sn-glycerol-3-phosphate acyltransferase converts LPA into phosphatidic acid (PA or 1,2-diacyl-sn-glycerol 3-phosphate) by esterifying an acyl-group to the sn-2 position of the glycerol backbone. PA is then transferred to the inner mitochondrial membrane to continue cardiolipin synthesis. Fourth, magnesium-dependent phosphatidate cytidylyltransferase catalyzes the conversion of PA into CDP-diacylglycerol. Fifth, CDP-diacylglycerol--glycerol-3-phosphate 3-phosphatidyltransferase synthesizes phosphatidylglycerophosphate (PGP). Sixth, phosphatidylglycerophosphatase and protein-tyrosine phosphatase dephosphorylates PGP to form phosphatidylglycerol (PG). Last, cardiolipin synthase catalyzes the synthesis of cardiolipin by transferring a phosphatidyl group from a second CDP-diacylglycerol to PG. It requires a divalent metal cation cofactor.

Proteins:
Phosphatidate cytidylyltransferase (Cds2, G3V8W2); Phosphatidylglycerophosphatase and protein-tyrosine phosphatase 1 (Ptpmt1, G3V7B6); CDP-diacylglycerol--glycerol-3-phosphate 3-phosphatidyltransferase (Pgs1, D4A5W8); Cardiolipin synthase (CMP-forming) (Crls1, Q5U2V5); Glycerol-3-phosphate dehydrogenase [NAD(+)] (Gpd1l, D3ZAP9); Glycerol-3-phosphate acyltransferase 2, mitochondrial (Gpat2, D3ZI76); 1-acylglycerol-3-phosphate O-acyltransferase 1

Metabolites:
CDP-DG(16:1(9Z)/18:1(11Z)); CDP-DG(18:1(9Z)/22:5(4Z,7Z,10Z,13Z,16Z)); CL(16:1(9Z)/18:1(11Z)/18:1(9Z)/22:5(4Z,7Z,10Z,13Z,16Z)); Coenzyme A; Cytidine monophosphate; Cytidine triphosphate; Dihydroxyacetone phosphate; Glycerol 3-phosphate; Hydrogen Ion; LPA(16:1(9Z)/0:0); NAD; NADH; PA(16:1(9Z)/18:1(11Z)); PG(16:1(9Z)/18:1(11Z)); PGP(16:1(9Z)/18:1(11Z)); Palmitoleyl-CoA; Phosphate; Pyrophosphate; Water; cis-Vaccenoyl-CoA

Reactions and transport:
1. NADH + Dihydroxyacetone phosphate + Hydrogen Ion => NAD + Glycerol 3-phosphate; catalysed by Glycerol-3-phosphate dehydrogenase [NAD(+)], cytoplasmic (Gpd1l)
2. Palmitoleyl-CoA + Glycerol 3-phosphate => Coenzyme A + LPA(16:1(9Z)/0:0); catalysed by Glycerol-3-phosphate acyltransferase 2, mitochondrial (Gpat2)
3. LPA(16:1(9Z)/0:0) + cis-Vaccenoyl-CoA => Coenzyme A + PA(16:1(9Z)/18:1(11Z)); catalysed by 1-acylglycerol-3-phosphate O-acyltransferase 1
4. Transport: PA(16:1(9Z)/18:1(11Z)) [Mitochondrial Outer Membrane] => PA(16:1(9Z)/18:1(11Z)) [Mitochondrial Inner Membrane]
5. PA(16:1(9Z)/18:1(11Z)) + Cytidine triphosphate => CDP-DG(16:1(9Z)/18:1(11Z)) + Pyrophosphate; catalysed by Phosphatidate cytidylyltransferase (Cds2); EC 2.7.7.41
6. CDP-DG(16:1(9Z)/18:1(11Z)) + Glycerol 3-phosphate => Cytidine monophosphate + PGP(16:1(9Z)/18:1(11Z)); catalysed by CDP-diacylglycerol--glycerol-3-phosphate 3-phosphatidyltransferase (Pgs1); EC 2.7.8.5
7. Water + PGP(16:1(9Z)/18:1(11Z)) => PG(16:1(9Z)/18:1(11Z)) + Phosphate; catalysed by Phosphatidylglycerophosphatase and protein-tyrosine phosphatase 1 (Ptpmt1)
8. PG(16:1(9Z)/18:1(11Z)) + CDP-DG(18:1(9Z)/22:5(4Z,7Z,10Z,13Z,16Z)) => CL(16:1(9Z)/18:1(11Z)/18:1(9Z)/22:5(4Z,7Z,10Z,13Z,16Z)) + Cytidine monophosphate; catalysed by Cardiolipin synthase (CMP-forming) (Crls1)

Linked pathways:
Glycolysis via Dihydroxyacetone phosphate